One subsystem of AGORA2 Agrobacterium tumefaciens CCNWGS0286, a genome-scale metabolic model of Agrobacterium tumefaciens CCNWGS0286, version 2.01: 11 reactions and 13 genes.

reaction | equation | compartment | EC | gene rule | PMID
adenylsuccinate lyase | N6-(1,2-Dicarboxyethyl)-AMP ⇌ AMP + Fumarate | cytosol | 4.3.2.2 | ATCR1_RS17815 | -
adenylosuccinate lyase | (S)-2-[5-Amino-1-(5-phospho-D-ribosyl)imidazole-4-carboxamido]succinate ⇌ 5-Amino-1-(5-Phospho-D-ribosyl)imidazole-4-carboxamide + Fumarate | cytosol | 4.3.2.2 | ATCR1_RS17815 | -
Phosphoribosylaminoimidazolecarboxamide Formyltransferase | 10-Formyltetrahydrofolate + 5-Amino-1-(5-Phospho-D-ribosyl)imidazole-4-carboxamide ⇌ 5-Formamido-1-(5-phospho-D-ribosyl)imidazole-4-carboxamide + 5,6,7,8-Tetrahydrofolate | cytosol | 2.1.2.3 | 1082932.3.2140_12.peg | -
IMP Cyclohydrolase | H2O + IMP ⇌ 5-Formamido-1-(5-phospho-D-ribosyl)imidazole-4-carboxamide | cytosol | 2.1.2.3, 3.5.4.10 | 1082932.3.2140_12.peg | -
Glutamine Phosphoribosyldiphosphate Amidotransferase | L-glutamine + H2O + 5-Phospho-alpha-D-ribose 1-diphosphate → L-glutamate + Diphosphate + 5-Phospho-beta-D-ribosylamine | cytosol | 2.4.2.14 | 1082932.3.41.peg | -
phosphoribosylglycinamide synthetase | ATP + Glycine + 5-Phospho-beta-D-ribosylamine → ADP + N1-(5-Phospho-D-ribosyl)glycinamide + H+ + phosphate | cytosol | 6.3.4.13 | 1082932.3.722.peg | -
phosphoribosylglycinamide formyltransferase, irreversible | 10-Formyltetrahydrofolate + N1-(5-Phospho-D-ribosyl)glycinamide → N2-Formyl-N1-(5-phospho-D-ribosyl)glycinamide + H+ + 5,6,7,8-Tetrahydrofolate | cytosol | 2.1.2.2 | 1082932.3.109_3.peg | -
Phosphoribosylformylglycinamidine Synthase | ATP + N2-Formyl-N1-(5-phospho-D-ribosyl)glycinamide + L-glutamine + H2O → ADP + 2-(Formamido)-N1-(5-phospho-D-ribosyl)acetamidine + L-glutamate + H+ + phosphate | cytosol | 6.3.5.3 | 1082932.3.3616_5.peg or 1082932.3.3620_6.peg or 1082932.3.3621_7.peg | -
phosphoribosylaminoimidazole synthase | ATP + 2-(Formamido)-N1-(5-phospho-D-ribosyl)acetamidine → ADP + 5-amino-1-(5-phospho-D-ribosyl)imidazole + 2 H+ + phosphate | cytosol | 6.3.3.1 | 1082932.3.110_8.peg | -
Phosphoribosylaminoimidazole carboxylase | 5-amino-1-(5-phospho-D-ribosyl)imidazole + ATP + Bicarbonate → 5-amino-1-(5-phospho-D-ribosyl)imidazole-4-carboxylate + ADP + H+ + phosphate | cytosol | 4.1.1.21 | 1082932.3.2707_9.peg or 1082932.3.2708_22.peg | -
phosphoribosylaminoimidazolesuccinocarboxamide synthase | 5-amino-1-(5-phospho-D-ribosyl)imidazole-4-carboxylate + L-aspartate + ATP → (S)-2-[5-Amino-1-(5-phospho-D-ribosyl)imidazole-4-carboxamido]succinate + ADP + H+ + phosphate | cytosol | 6.3.2.6 | 1082932.3.3622_10.peg or 1082932.3.4937_10.peg | -

Subsystem: Purine synthesis